AGORA2 Escherichia coli KTE5: Nitrogen metabolism
Organism: Escherichia coli KTE5
4 reactions and 4 genes.

- H2O + NAD+ + Ammonium <=> 2 H+ + Hydroxylamine + NADH in the cytosol. NADH:hydroxylamine oxidoreductase, encoded by WCE_RS21510 or WP_000458817.1.
- NADH + 2 Nitric oxide + 2 O2 => H+ + NAD+ + 2 Nitrate in the cytosol. nitric oxide dioxygenase (EC 1.14.12.17), encoded by 1169326.3.2751_88.peg.
- NADPH + 2 Nitric oxide + 2 O2 => H+ + NADP+ + 2 Nitrate in the cytosol. nitric oxide dioxygenase (EC 1.14.12.17), encoded by 1169326.3.2751_88.peg.
- H2O + 2 H+ + (-)-Ureidoglycolate => CO2 + glyoxylate + 2 Ammonium in the cytosol. Ureidoglycolate hydrolase (EC 3.5.3.19), encoded by WCE_RS23320.

Genes: WCE_RS21510, WP_000458817.1, 1169326.3.2751_88.peg, WCE_RS23320